iBsu1147 (felipeg210303/GEMcompare): Membrane Lipid Metabolism
Organism: Bacillus subtilis subsp. subtilis str. 168
16 reactions and 12 genes.
The model file names no subsystems; reactions are grouped by the subsystem or pathway that their identifiers have in BiGG, VMH, KEGG or MetaCyc, so a group may be only a fragment of its pathway.

1. 3-ketoacyl-CoA thiolase (EC 2.3.1.16)|Acetyl-CoA acetyltransferase (EC 2.3.1.9);3-ketoacyl-CoA thiolase [isoleucine degradation] (EC 2.3.1.16)(BSU24170) (ACACT2r)
   Acetyl-CoA + Butanoyl-CoA <-> 3-Oxohexanoyl-CoA + CoA  (cytosol)
   Genes: fadA or yhfS or mmgA

2. 3-hydroxyacyl-CoA dehydrogenase (EC 1.1.1.35)|Enoyl-CoA hydratase [isoleucine degradation] (EC 4.2.1.17) (HACD2i)
   (S)-Hydroxyhexanoyl-CoA + NAD+ <-> 3-Oxohexanoyl-CoA + H+ + NADH  (cytosol)
   Genes: fadN

3. 3-oxoacyl-[acyl-carrier-protein] synthase III (EC 2.3.1.41);3-oxoacyl-[acyl-carrier-protein] synthase, KASIII (EC 2.3.1.41)(BSU11330);3-oxoacyl-[acyl-carrier-protein] synthase, KASII (EC 2.3.1.41)(BSU11340) (ACOATA)
   Acyl-carrier protein + Acetyl-CoA <-> Acetyl-[acyl-carrier protein] + CoA  (cytosol)
   Genes: (fabHA and fabF) or (fabHB and fabF)

4. Malonyl CoA-acyl carrier protein transacylase (EC 2.3.1.39) (MCOATA)
   Acyl-carrier protein + Malonyl-CoA <-> CoA + Malonyl-[acyl-carrier protein]  (cytosol)
   Genes: fabD

5. 3-hydroxyacyl-CoA dehydrogenase (EC 1.1.1.35)|Enoyl-CoA hydratase [isoleucine degradation] (EC 4.2.1.17) (HACD1i)
   (S)-3-Hydroxybutanoyl-CoA + NAD+ <-> Acetoacetyl-CoA + H+ + NADH  (cytosol)
   Genes: fadN

6. Enoyl-CoA hydratase (EC 4.2.1.17);enoyl-CoA hydratase(BSU17160);enoyl-CoA hydratase(BSU09880) (ECOAH1)
   (S)-3-Hydroxybutanoyl-CoA <-> Crotonoyl-CoA + H2O  (cytosol)
   Genes: fadB or pksH or yhaR or pksI

7. 3-ketoacyl-CoA thiolase (EC 2.3.1.16)|Acetyl-CoA acetyltransferase (EC 2.3.1.9);3-ketoacyl-CoA thiolase [isoleucine degradation] (EC 2.3.1.16)(BSU24170) (ACACT4r)
   Acetyl-CoA + Octanoyl-CoA <-> 3-Oxodecanoyl-CoA + CoA  (cytosol)
   Genes: fadA or yhfS or mmgA

8. 3-hydroxyacyl-CoA dehydrogenase (EC 1.1.1.35)|Enoyl-CoA hydratase [isoleucine degradation] (EC 4.2.1.17) (HACD4)
   (S)-Hydroxydecanoyl-CoA + NAD+ <-> 3-Oxodecanoyl-CoA + H+ + NADH  (cytosol)
   Genes: fadN

9. 3-hydroxyacyl-CoA dehydrogenase (EC 1.1.1.35)|Enoyl-CoA hydratase [isoleucine degradation] (EC 4.2.1.17) (HACD7)
   (S)-3-Hydroxyhexadecanoyl-CoA + NAD+ <-> 3-Oxopalmitoyl-CoA + H+ + NADH  (cytosol)
   Genes: fadN

10. 3-hydroxyacyl-CoA dehydrogenase (EC 1.1.1.35)|Enoyl-CoA hydratase [isoleucine degradation] (EC 4.2.1.17) (HACD6i)
   (S)-3-Hydroxytetradecanoyl-CoA + NAD+ <-> 3-Oxotetradecanoyl-CoA + H+ + NADH  (cytosol)
   Genes: fadN

11. Enoyl-CoA hydratase (EC 4.2.1.17);enoyl-CoA hydratase(BSU17160);enoyl-CoA hydratase(BSU09880) (ECOAH6)
   (S)-3-Hydroxytetradecanoyl-CoA <-> H2O + trans-Tetradec-2-enoyl-CoA  (cytosol)
   Genes: fadB or pksH or yhaR or pksI

12. 3-hydroxyacyl-CoA dehydrogenase (EC 1.1.1.35)|Enoyl-CoA hydratase [isoleucine degradation] (EC 4.2.1.17) (HACD5)
   (S)-3-Hydroxydodecanoyl-CoA + NAD+ <-> 3-Oxododecanoyl-CoA + H+ + NADH  (cytosol)
   Genes: fadN

13. Enoyl-CoA hydratase (EC 4.2.1.17);enoyl-CoA hydratase(BSU17160);enoyl-CoA hydratase(BSU09880) (ECOAH4)
   (S)-Hydroxydecanoyl-CoA <-> trans-Dec-2-enoyl-CoA + H2O  (cytosol)
   Genes: fadB or pksH or yhaR or pksI

14. 3-hydroxyacyl-CoA dehydrogenase (EC 1.1.1.35)|Enoyl-CoA hydratase [isoleucine degradation] (EC 4.2.1.17) (HACD3)
   (S)-Hydroxyoctanoyl-CoA + NAD+ <-> 3-Oxooctanoyl-CoA + H+ + NADH  (cytosol)
   Genes: fadN

15. 3-ketoacyl-CoA thiolase (EC 2.3.1.16)|Acetyl-CoA acetyltransferase (EC 2.3.1.9);3-ketoacyl-CoA thiolase [isoleucine degradation] (EC 2.3.1.16)(BSU24170) (ACACT3r)
   Acetyl-CoA + Hexanoyl-CoA <-> 3-Oxooctanoyl-CoA + CoA  (cytosol)
   Genes: fadA or yhfS or mmgA

16. Enoyl-CoA hydratase (EC 4.2.1.17);enoyl-CoA hydratase(BSU17160);enoyl-CoA hydratase(BSU09880) (ECOAH2)
   (S)-Hydroxyhexanoyl-CoA <-> H2O + trans-Hex-2-enoyl-CoA  (cytosol)
   Genes: fadB or pksH or yhaR or pksI

Genes: fadA, yhfS, mmgA, fabHA, fabF, fabHB, fabD, fadN, fadB, pksH, yhaR, pksI